Pathway: Methane metabolism - Anaplasma marginale St. Maries
KEGG pathway ama00680
Organism: Anaplasma marginale St. Maries (Prokaryotes > Bacteria > Alphaproteobacteria > Anaplasma)
The steps and any description are KEGG's general ones. This genome's genes are matched to them by orthology.
Class: Metabolism > Energy metabolism

Reactions
- Glycine => L-Serine. 5,10-Methylenetetrahydrofolate + Glycine + H2O <=> Tetrahydrofolate + L-Serine (R00945, EC 2.1.2.1). Catalysed by glycine hydroxymethyltransferase: glyA (AM164).
- 2-Phospho-D-glycerate <=> Phosphoenolpyruvate. 2-Phospho-D-glycerate <=> Phosphoenolpyruvate + H2O (R00658, EC 4.2.1.11). Catalysed by enolase 1/2/3: eno (AM600).
- Oxaloacetate => (S)-Malate. (S)-Malate + NAD+ <=> Oxaloacetate + NADH + H+ (R00342, EC 1.1.1.37). Catalysed by malate dehydrogenase: mdh (AM564).
- (2R)-3-Sulfolactate => 3-Sulfopyruvate. (2R)-3-Sulfolactate + NAD+ <=> 3-Sulfopyruvate + NADH + H+ (R07136, EC 1.1.1.37). Catalysed by malate dehydrogenase: mdh.
- Glycerone phosphate <=> D-Fructose 1,6-bisphosphate. D-Fructose 1,6-bisphosphate <=> Glycerone phosphate + D-Glyceraldehyde 3-phosphate (R01068, EC 4.1.2.13). Catalysed by fructose-bisphosphate aldolase, class I: fbaB (AM1194).
- D-Fructose 1,6-bisphosphate => D-Fructose 6-phosphate. D-Fructose 1,6-bisphosphate + H2O <=> D-Fructose 6-phosphate + Orthophosphate (R00762, EC 3.1.3.11). Catalysed by fructose-1,6-bisphosphatase II: glpX (AM964).
- L-Serine => 5,10-Methylenetetrahydromethanopterin. L-Serine + 5,6,7,8-Tetrahydromethanopterin <=> 5,10-Methylenetetrahydromethanopterin + Glycine + H2O (R09099, EC 2.1.2.1). Catalysed by glycine hydroxymethyltransferase: glyA.
- 2-Phospho-D-glycerate <=> 3-Phospho-D-glycerate (R01518, EC 5.4.2.12). Catalysed by 2,3-bisphosphoglycerate-independent phosphoglycerate mutase: yibO (AM802).
